Cyanoamino acid metabolism - Candidate division SR1 bacterium RAAC1_SR1_1
KEGG pathway srb00460
Organism: Candidate division SR1 bacterium RAAC1_SR1_1 (Prokaryotes > Bacteria > Bacteria incertae sedis > unclassified Absconditabacteria)
Projected from a reference pathway through KEGG orthologs, so not all of it need apply to this organism.
Only part of this genome's gene assignments is listed here.
Class: Metabolism > Metabolism of other amino acids

Reactions:
- L-Asparagine => L-Aspartate. L-Asparagine + H2O <=> L-Aspartate + Ammonia (R00485, EC 3.5.1.1). Catalysed by L-asparaginase: P148_SR1C001G0724.
